Thiamine metabolism - Arthrobacter sp. MN05-02
KEGG pathway artm00730
Organism: Arthrobacter sp. MN05-02 (Prokaryotes > Bacteria > Actinomycetota > Arthrobacter)
Derived from the reference map by orthology, which does not show that the pathway is active here.
Only part of this genome's gene assignments is listed here.
Class: Metabolism > Metabolism of cofactors and vitamins

## Reactions
  Thiamin monophosphate => Thiamin diphosphate. ATP + Thiamin monophosphate <=> ADP + Thiamin diphosphate (R00617, EC 2.7.4.16). Catalysed by thiamine-monophosphate kinase: thiL (MN0502_19600).
  Thiamin diphosphate => Thiamin triphosphate. Thiamin diphosphate + ADP <=> Thiamin triphosphate + AMP (R11319, EC 2.7.4.3). Catalysed by adenylate kinase: adk (MN0502_25170).
  D-Glyceraldehyde 3-phosphate + Pyruvate => 1-Deoxy-D-xylulose 5-phosphate. Pyruvate + D-Glyceraldehyde 3-phosphate <=> 1-Deoxy-D-xylulose 5-phosphate + CO2 (R05636, EC 2.2.1.7). Catalysed by 1-deoxy-D-xylulose-5-phosphate synthase: dxs2 (MN0502_14180).
